Alanine, aspartate and glutamate metabolism in Gardnerella vaginalis
Subsystem of 2702.424 (emmamglass/bacterialvaginosis_interactions), a genome-scale metabolic model of Gardnerella vaginalis. It holds 11 reactions and 15 genes.
The model file names no subsystems; reactions are grouped by the subsystem or pathway that their identifiers have in BiGG, VMH, KEGG or MetaCyc, so a group may be only a fragment of its pathway.
Identifiers like gva:HMPREF0424_0465 are KEGG genes, often of other species, which seem to stand in for this genome's matching genes.

1. Aspartate Racemase, EC 5.1.1.13
   L-Aspartate <=> D-Aspartate  (cytosol)
   Genes: gva:HMPREF0424_0465

2. ARGSS, EC 6.3.4.5
   Citrulline + ATP + L-Aspartate => PPi + AMP + 2 H+ + L-Argininosuccinate  (cytosol)
   Genes: gva:HMPREF0424_0674

3. 2-(Nomega-L-arginino)succinate arginine-lyase (fumarate-forming), EC 4.3.2.1
   L-Argininosuccinate <=> L-Arginine + Fumarate  (cytosol)
   Genes: gva:HMPREF0424_0675

4. GLUN, EC 3.5.1.2, 3.5.1.38, 6.3.5.4
   H2O + L-Glutamine => NH3 + L-Glutamate  (cytosol)
   Genes: gva:HMPREF0424_0917 or haxi:HAALTHF_04080n or gva:HMPREF0424_0918

5. Glutamate-Ammonia Ligase, EC 6.3.1.2
   ATP + NH3 + L-Glutamate => ADP + Phosphate + L-Glutamine + H+  (cytosol)
   Genes: gva:HMPREF0424_1140 or gva:HMPREF0424_1112

6. Glucosamine--Fructose-6-Phosphate Aminotransferase (Isomerizing), EC 2.6.1.16
   L-Glutamine + D-fructose-6-phosphate <=> L-Glutamate + D-Glucosamine phosphate  (cytosol)
   Genes: gva:HMPREF0424_1065

7. 2-oxoglutarate-glutamate aminotransferase, EC 2.6.1.1
   2-Oxoglutarate + L-Aspartate <=> Oxaloacetate + L-Glutamate  (cytosol)
   Genes: gva:HMPREF0424_1220

8. ALT, EC 2.6.1.2
   2-Oxoglutarate + L-Alanine <=> Pyruvate + L-Glutamate  (cytosol)
   Genes: gva:HMPREF0424_1311 or gva:HMPREF0424_0819

9. GOGAT, EC 1.4.1.13
   NADP + 2 L-Glutamate <=> NADPH + 2-Oxoglutarate + L-Glutamine + H+  (cytosol)
   Genes: ave:Arcve_0800 or dms:E8L03_11935

10. Glutamate Dehydrogenase 2, EC 1.4.1.3, 1.4.1.4
   H2O + NADP + L-Glutamate <=> NADPH + NH3 + 2-Oxoglutarate + H+  (cytosol)
   Genes: ave:Arcve_0800 or dms:E8L03_11935

11. AS, EC 6.3.5.4
   H2O + ATP + L-Aspartate + L-Glutamine => L-Asparagine + PPi + AMP + L-Glutamate + 2 H+  (cytosol)
   Genes: gva:HMPREF0424_0474

Genes: gva:HMPREF0424_0465, gva:HMPREF0424_0917, haxi:HAALTHF_04080n, gva:HMPREF0424_0918, gva:HMPREF0424_1140, gva:HMPREF0424_1112, gva:HMPREF0424_0675, gva:HMPREF0424_1220, gva:HMPREF0424_1065, gva:HMPREF0424_0674, gva:HMPREF0424_1311, gva:HMPREF0424_0819, gva:HMPREF0424_0474, ave:Arcve_0800, dms:E8L03_11935